Biosynthesis of cofactors - Bacillus cereus 03BB102 (part 1 of 2)
KEGG pathway bcx01240
Organism: Bacillus cereus 03BB102 (Prokaryotes > Bacteria > Bacilli > Bacillus)
Projected from a reference pathway through KEGG orthologs, so not all of it need apply to this organism.
Class: Pathway map

Pimeloyl-ACP biosynthesis, BioC-BioH pathway, malonyl-ACP => pimeloyl-ACP (module M00572, complete in this genome):
(1) Malonyl-[acyl-carrier protein] => Malonyl-[acp] methyl ester. S-Adenosyl-L-methionine + Malonyl-[acyl-carrier protein] <=> S-Adenosyl-L-homocysteine + Malonyl-[acp] methyl ester (R09543, EC 2.1.1.197). Catalysed by malonyl-CoA O-methyltransferase: BCA_4228.
(2) Malonyl-[acp] methyl ester => 3-Ketoglutaryl-[acp] methyl ester. Malonyl-[acp] methyl ester + Malonyl-[acyl-carrier protein] <=> 3-Ketoglutaryl-[acp] methyl ester + CO2 + Acyl-carrier protein (R10115, EC 2.3.1.179). Catalysed by 3-oxoacyl-[acyl-carrier-protein] synthase II: fabF (BCA_1218).
(3) 3-Ketoglutaryl-[acp] methyl ester => 3-Hydroxyglutaryl-[acp] methyl ester. 3-Ketoglutaryl-[acp] methyl ester + NADPH + H+ <=> 3-Hydroxyglutaryl-[acp] methyl ester + NADP+ (R10116, EC 1.1.1.100). Catalysed by 3-oxoacyl-[acyl-carrier protein] reductase: BCA_0214, BCA_1854, BCA_3419, BCA_3649, BCA_3882, fabG (BCA_3951), BCA_4740.
(4) 3-Hydroxyglutaryl-[acp] methyl ester => Enoylglutaryl-[acp] methyl ester. 3-Hydroxyglutaryl-[acp] methyl ester <=> Enoylglutaryl-[acp] methyl ester + H2O (R10117, EC 4.2.1.59). Catalysed by 3-hydroxyacyl-[acyl-carrier-protein] dehydratase: BCA_2978, fabZ (BCA_5423).
(5) Enoylglutaryl-[acp] methyl ester => Glutaryl-[acp] methyl ester. Enoylglutaryl-[acp] methyl ester + NADPH + H+ <=> Glutaryl-[acp] methyl ester + NADP+ (R10118, EC 1.3.1.10). Catalysed by enoyl-[acyl-carrier protein] reductase I: fabI (BCA_1261).
(6) Glutaryl-[acp] methyl ester => 3-Ketopimeloyl-[acp] methyl ester. Glutaryl-[acp] methyl ester + Malonyl-[acyl-carrier protein] <=> 3-Ketopimeloyl-[acp] methyl ester + CO2 + Acyl-carrier protein (R10119, EC 2.3.1.179). Catalysed by 3-oxoacyl-[acyl-carrier-protein] synthase II: fabF.
(7) 3-Ketopimeloyl-[acp] methyl ester => 3-Hydroxypimeloyl-[acp] methyl ester. 3-Ketopimeloyl-[acp] methyl ester + NADPH + H+ <=> 3-Hydroxypimeloyl-[acp] methyl ester + NADP+ (R10120, EC 1.1.1.100). Catalysed by 3-oxoacyl-[acyl-carrier protein] reductase: BCA_0214, BCA_1854, BCA_3419, BCA_3649, BCA_3882, fabG, BCA_4740.
(8) 3-Hydroxypimeloyl-[acp] methyl ester => Enoylpimeloyl-[acp] methyl ester. 3-Hydroxypimeloyl-[acp] methyl ester <=> Enoylpimeloyl-[acp] methyl ester + H2O (R10121, EC 4.2.1.59). Catalysed by 3-hydroxyacyl-[acyl-carrier-protein] dehydratase: BCA_2978, fabZ.
(9) Enoylpimeloyl-[acp] methyl ester => Pimeloyl-[acyl-carrier protein] methyl ester. Enoylpimeloyl-[acp] methyl ester + NADPH + H+ <=> Pimeloyl-[acyl-carrier protein] methyl ester + NADP+ (R10122, EC 1.3.1.10). Catalysed by enoyl-[acyl-carrier protein] reductase I: fabI.
(10) Pimeloyl-[acyl-carrier protein] methyl ester => Pimeloyl-[acyl-carrier protein]. Pimeloyl-[acyl-carrier protein] methyl ester + H2O <=> Pimeloyl-[acyl-carrier protein] + Methanol (R09725, EC 3.1.1.85). Catalysed by pimeloyl-[acyl-carrier protein] methyl ester esterase: BCA_4229.

Riboflavin biosynthesis, plants and bacteria, GTP => riboflavin/FMN/FAD (module M00125, complete in this genome):
(1) GTP => 2,5-Diamino-6-(5-phospho-D-ribosylamino)pyrimidin-4(3H)-one. GTP + 4 H2O <=> Formate + 2,5-Diamino-6-(5-phospho-D-ribosylamino)pyrimidin-4(3H)-one + 2 Orthophosphate (R00425, EC 3.5.4.25). Catalysed by 3,4-dihydroxy 2-butanone 4-phosphate synthase / GTP cyclohydrolase II: ribBA (BCA_4224).
(2) 2,5-Diamino-6-(5-phospho-D-ribosylamino)pyrimidin-4(3H)-one => 5-Amino-6-(5'-phosphoribosylamino)uracil. 2,5-Diamino-6-(5-phospho-D-ribosylamino)pyrimidin-4(3H)-one + H2O <=> 5-Amino-6-(5'-phosphoribosylamino)uracil + Ammonia (R03459, EC 3.5.4.26). Catalysed by diaminohydroxyphosphoribosylaminopyrimidine deaminase / 5-amino-6-(5-phosphoribosylamino)uracil reductase: ribD (BCA_4222).
(3) 5-Amino-6-(5'-phosphoribosylamino)uracil => 5-Amino-6-(5'-phospho-D-ribitylamino)uracil. 5-Amino-6-(5'-phospho-D-ribitylamino)uracil + NADP+ <=> 5-Amino-6-(5'-phosphoribosylamino)uracil + NADPH + H+ (R03458, EC 1.1.1.193). Catalysed by diaminohydroxyphosphoribosylaminopyrimidine deaminase / 5-amino-6-(5-phosphoribosylamino)uracil reductase: ribD.
(4) 5-Amino-6-(5'-phospho-D-ribitylamino)uracil => 5-Amino-6-(1-D-ribitylamino)uracil. 5-Amino-6-(5'-phospho-D-ribitylamino)uracil + H2O <=> 5-Amino-6-(1-D-ribitylamino)uracil + Orthophosphate (R07280, EC 3.1.3.104). Catalysed by 5-amino-6-(5-phospho-D-ribitylamino)uracil phosphatase: BCA_1210.
(5) New starting compound: D-Ribulose 5-phosphate => L-3,4-Dihydroxybutan-2-one 4-phosphate. D-Ribulose 5-phosphate <=> L-3,4-Dihydroxybutan-2-one 4-phosphate + Formate (R07281, EC 4.1.99.12). Catalysed by 3,4-dihydroxy 2-butanone 4-phosphate synthase / GTP cyclohydrolase II: ribBA.
(6) 5-Amino-6-(1-D-ribitylamino)uracil + L-3,4-Dihydroxybutan-2-one 4-phosphate => 6,7-Dimethyl-8-(D-ribityl)lumazine. 5-Amino-6-(1-D-ribitylamino)uracil + L-3,4-Dihydroxybutan-2-one 4-phosphate <=> 6,7-Dimethyl-8-(D-ribityl)lumazine + 2 H2O + Orthophosphate (R04457, EC 2.5.1.78). Catalysed by 6,7-dimethyl-8-ribityllumazine synthase: ribH (BCA_4225).
(7) 6,7-Dimethyl-8-(D-ribityl)lumazine => Riboflavin. 2 6,7-Dimethyl-8-(D-ribityl)lumazine <=> Riboflavin + 5-Amino-6-(1-D-ribitylamino)uracil (R00066, EC 2.5.1.9). Catalysed by riboflavin synthase: ribE (BCA_4223).
(8) Riboflavin => FMN. ATP + Riboflavin <=> ADP + FMN (R00549, EC 2.7.1.26). Catalysed by riboflavin kinase / FMN adenylyltransferase: BCA_2148, ribF (BCA_3905).
(9) FMN => FAD. ATP + FMN <=> Diphosphate + FAD (R00161, EC 2.7.7.2). Catalysed by riboflavin kinase / FMN adenylyltransferase: BCA_2148, ribF.

Menaquinone biosynthesis, chorismate (+ polyprenyl-PP) => menaquinol (module M00116, complete in this genome):
(1) Chorismate <=> Isochorismate (R01717, EC 5.4.4.2). Catalysed by menaquinone-specific isochorismate synthase: menF (BCA_4992).
(2) Isochorismate => 2-Succinyl-5-enolpyruvyl-6-hydroxy-3-cyclohexene-1-carboxylate. Isochorismate + 2-Oxoglutarate <=> 2-Succinyl-5-enolpyruvyl-6-hydroxy-3-cyclohexene-1-carboxylate + CO2 (R08165, EC 2.2.1.9). Catalysed by 2-succinyl-5-enolpyruvyl-6-hydroxy-3-cyclohexene-1-carboxylate synthase: menD (BCA_4991).
(3) 2-Succinyl-5-enolpyruvyl-6-hydroxy-3-cyclohexene-1-carboxylate => (1R,6R)-6-Hydroxy-2-succinylcyclohexa-2,4-diene-1-carboxylate. 2-Succinyl-5-enolpyruvyl-6-hydroxy-3-cyclohexene-1-carboxylate <=> (1R,6R)-6-Hydroxy-2-succinylcyclohexa-2,4-diene-1-carboxylate + Pyruvate (R08166, EC 4.2.99.20). Catalysed by 2-succinyl-6-hydroxy-2,4-cyclohexadiene-1-carboxylate synthase: BCA_4990.
(4) (1R,6R)-6-Hydroxy-2-succinylcyclohexa-2,4-diene-1-carboxylate => 2-Succinylbenzoate. 2-Succinylbenzoate + H2O <=> (1R,6R)-6-Hydroxy-2-succinylcyclohexa-2,4-diene-1-carboxylate (R04031, EC 4.2.1.113). Catalysed by o-succinylbenzoate synthase: BCA_4987.
(5) 2-Succinylbenzoate => 2-Succinylbenzoyl-CoA. ATP + 2-Succinylbenzoate + CoA <=> AMP + Diphosphate + 2-Succinylbenzoyl-CoA (R04030, EC 6.2.1.26). Catalysed by o-succinylbenzoate---CoA ligase: BCA_4988.
(6) 2-Succinylbenzoyl-CoA => 1,4-Dihydroxy-2-naphthoyl-CoA. 2-Succinylbenzoyl-CoA <=> 1,4-Dihydroxy-2-naphthoyl-CoA + H2O (R07263, EC 4.1.3.36). Catalysed by naphthoate synthase: menB (BCA_4989).
(7) 1,4-Dihydroxy-2-naphthoyl-CoA => 1,4-Dihydroxy-2-naphthoate. 1,4-Dihydroxy-2-naphthoyl-CoA + H2O <=> 1,4-Dihydroxy-2-naphthoate + CoA (R07262, EC 3.1.2.28). Catalysed by 1,4-dihydroxy-2-naphthoyl-CoA hydrolase: BCA_5053.
(8) 1,4-Dihydroxy-2-naphthoate + all-trans-Polyprenyl diphosphate => Demethylmenaquinol. all-trans-Polyprenyl diphosphate + 1,4-Dihydroxy-2-naphthoate <=> Demethylmenaquinol + Diphosphate + CO2 (R10757, EC 2.5.1.74). Catalysed by 1,4-dihydroxy-2-naphthoate polyprenyltransferase: BCA_3220, BCA_4993.
(9) Demethylmenaquinol => Menaquinol. Demethylmenaquinol + S-Adenosyl-L-methionine <=> Menaquinol + S-Adenosyl-L-homocysteine (R09736, EC 2.1.1.163). Catalysed by demethylmenaquinone methyltransferase / 2-methoxy-6-polyprenyl-1,4-benzoquinol methylase: menG (BCA_1572).

Heme biosynthesis, bacteria, glutamyl-tRNA => coproporphyrin III => heme (module M00926, complete in this genome):
(1) L-Glutamyl-tRNA(Glu) => (S)-4-Amino-5-oxopentanoate. L-Glutamyl-tRNA(Glu) + NADPH + H+ <=> (S)-4-Amino-5-oxopentanoate + tRNA(Glu) + NADP+ (R04109, EC 1.2.1.70). Catalysed by glutamyl-tRNA reductase: hemA (BCA_4578).
(2) (S)-4-Amino-5-oxopentanoate => 5-Aminolevulinate. 5-Aminolevulinate <=> (S)-4-Amino-5-oxopentanoate (R02272, EC 5.4.3.8). Catalysed by glutamate-1-semialdehyde 2,1-aminomutase: hemL1 (BCA_0550), hemL2 (BCA_4573).
(3) 5-Aminolevulinate => Porphobilinogen. 2 5-Aminolevulinate <=> Porphobilinogen + 2 H2O (R00036, EC 4.2.1.24). Catalysed by porphobilinogen synthase: hemB (BCA_4574).
(4) Porphobilinogen => Hydroxymethylbilane. 4 Porphobilinogen + H2O <=> Hydroxymethylbilane + 4 Ammonia (R00084, EC 2.5.1.61). Catalysed by hydroxymethylbilane synthase: hemC (BCA_4576).
(5) Hydroxymethylbilane => Uroporphyrinogen III. Hydroxymethylbilane <=> Uroporphyrinogen III + H2O (R03165, EC 4.2.1.75). Catalysed by uroporphyrinogen-III synthase: hemD (BCA_4575); uroporphyrinogen III methyltransferase / synthase: BCA_2228.
(6) Uroporphyrinogen III => Coproporphyrinogen III. Uroporphyrinogen III <=> Coproporphyrinogen III + 4 CO2 (R03197, EC 4.1.1.37). Catalysed by uroporphyrinogen decarboxylase: hemE (BCA_1118).
(7) Coproporphyrinogen III => Coproporphyrin III. Coproporphyrinogen III + 3 Oxygen <=> Coproporphyrin III + 3 Hydrogen peroxide (R04178, EC 1.3.3.15). Catalysed by protoporphyrinogen/coproporphyrinogen III oxidase: hemY1 (BCA_1120), hemY2 (BCA_2486).
(8) Coproporphyrin III => Fe-coproporphyrin III. Fe-coproporphyrin III + 2 H+ <=> Coproporphyrin III + Fe2+ (R11329, EC 4.99.1.9). Catalysed by protoporphyrin/coproporphyrin ferrochelatase: hemH1 (BCA_1119), hemH2 (BCA_1197).
(9) Fe-coproporphyrin III => Heme. Fe-coproporphyrin III + 2 Hydrogen peroxide <=> Heme + 2 CO2 + 4 H2O (R11522, EC 1.3.98.5). Catalysed by hydrogen peroxide-dependent heme synthase: BCA_5540.

Tetrahydrofolate biosynthesis, GTP => THF (module M00126, complete in this genome):
(1) GTP => Formamidopyrimidine nucleoside triphosphate. GTP + H2O <=> Formamidopyrimidine nucleoside triphosphate (R00428, EC 3.5.4.16). Catalysed by GTP cyclohydrolase IA: folE (BCA_1570).
(2) Formamidopyrimidine nucleoside triphosphate => 2,5-Diaminopyrimidine nucleoside triphosphate. Formamidopyrimidine nucleoside triphosphate + H2O <=> 2,5-Diaminopyrimidine nucleoside triphosphate + Formate (R05046, EC 3.5.4.16). Catalysed by GTP cyclohydrolase IA: folE.
(3) 2,5-Diaminopyrimidine nucleoside triphosphate <=> 2,5-Diamino-6-(5'-triphosphoryl-3',4'-trihydroxy-2'-oxopentyl)-amino-4-oxopyrimidine (R05048, EC 3.5.4.16). Catalysed by GTP cyclohydrolase IA: folE.
(4) 2,5-Diamino-6-(5'-triphosphoryl-3',4'-trihydroxy-2'-oxopentyl)-amino-4-oxopyrimidine => 7,8-Dihydroneopterin 3'-triphosphate. 7,8-Dihydroneopterin 3'-triphosphate + H2O <=> 2,5-Diamino-6-(5'-triphosphoryl-3',4'-trihydroxy-2'-oxopentyl)-amino-4-oxopyrimidine (R04639, EC 3.5.4.16). Catalysed by GTP cyclohydrolase IA: folE.
(5) 7,8-Dihydroneopterin 3'-triphosphate => Dihydroneopterin phosphate. 7,8-Dihydroneopterin 3'-triphosphate + H2O <=> Dihydroneopterin phosphate + Diphosphate (R04638, EC 3.6.1.67). Catalysed by dihydroneopterin triphosphate diphosphatase: BCA_2802.
(6) Dihydroneopterin phosphate => 7,8-Dihydroneopterin. Reaction R04621. No gene is listed for this step.
  Alternative to steps 5-6: 7,8-Dihydroneopterin 3'-triphosphate => 7,8-Dihydroneopterin. 7,8-Dihydroneopterin 3'-triphosphate + 3 H2O <=> 7,8-Dihydroneopterin + 3 Orthophosphate (R04620, EC 3.1.3.1). Catalysed by alkaline phosphatase: BCA_3071, BCA_4458.
(7) 7,8-Dihydroneopterin => 6-(Hydroxymethyl)-7,8-dihydropterin. 7,8-Dihydroneopterin <=> Glycolaldehyde + 6-(Hydroxymethyl)-7,8-dihydropterin (R03504, EC 4.1.2.25). Catalysed by 7,8-dihydroneopterin aldolase/epimerase/oxygenase: folB (BCA_0085).
(8) 6-(Hydroxymethyl)-7,8-dihydropterin => 6-Hydroxymethyl-7,8-dihydropterin diphosphate. ATP + 6-(Hydroxymethyl)-7,8-dihydropterin <=> AMP + 6-Hydroxymethyl-7,8-dihydropterin diphosphate (R03503, EC 2.7.6.3). Catalysed by 2-amino-4-hydroxy-6-hydroxymethyldihydropteridine diphosphokinase: folK (BCA_0086).
(9) From the product of step 7: 6-(Hydroxymethyl)-7,8-dihydropterin => Dihydropteroate. 6-(Hydroxymethyl)-7,8-dihydropterin + 4-Aminobenzoate <=> Dihydropteroate + H2O (R03066, EC 2.5.1.15). Catalysed by dihydropteroate synthase: folP (BCA_0084).
(10) From the product of step 8: 6-Hydroxymethyl-7,8-dihydropterin diphosphate => Dihydropteroate. 6-Hydroxymethyl-7,8-dihydropterin diphosphate + 4-Aminobenzoate <=> Diphosphate + Dihydropteroate (R03067, EC 2.5.1.15). Catalysed by dihydropteroate synthase: folP.
(11) Dihydropteroate => Dihydrofolate. ATP + Dihydropteroate + L-Glutamate <=> ADP + Orthophosphate + Dihydrofolate (R02237, EC 6.3.2.12, 6.3.2.17). Catalysed by dihydrofolate synthase / folylpolyglutamate synthase: folC (BCA_4569).
(12) Dihydrofolate <=> Tetrahydrofolate. Tetrahydrofolate + NAD+ <=> Dihydrofolate + NADH + H+ (R00936, EC 1.5.1.3). Catalysed by dihydrofolate reductase: dfrA (BCA_2322). Alternatively: Tetrahydrofolate + NADP+ <=> Dihydrofolate + NADPH + H+ (R00939, EC 1.5.1.3). Catalysed by dihydrofolate reductase: dfrA.

Siroheme biosynthesis, glutamyl-tRNA => siroheme (module M00846, complete in this genome):
(1) L-Glutamyl-tRNA(Glu) => (S)-4-Amino-5-oxopentanoate. Reaction R04109 (hemA), as in step 1 of module M00926.
(2) (S)-4-Amino-5-oxopentanoate => 5-Aminolevulinate. Reaction R02272 (hemL1, hemL2), as in step 2 of module M00926.
(3) 5-Aminolevulinate => Porphobilinogen. Reaction R00036 (hemB), as in step 3 of module M00926.
(4) Porphobilinogen => Hydroxymethylbilane. Reaction R00084 (hemC), as in step 4 of module M00926.
(5) Hydroxymethylbilane => Uroporphyrinogen III. Reaction R03165 (hemD, BCA_2228), as in step 5 of module M00926.
(6) Uroporphyrinogen III => Precorrin 2. 2 S-Adenosyl-L-methionine + Uroporphyrinogen III <=> 2 S-Adenosyl-L-homocysteine + Precorrin 2 (R03194, EC 2.1.1.107). Catalysed by uroporphyrin-III C-methyltransferase: cysG (BCA_1483); uroporphyrinogen III methyltransferase / synthase: BCA_2228.
(7) Precorrin 2 => Sirohydrochlorin. Precorrin 2 + NAD+ <=> Sirohydrochlorin + NADH + H+ (R03947, EC 1.3.1.76). Catalysed by precorrin-2 dehydrogenase: BCA_1485, BCA_2226.
(8) Sirohydrochlorin => Siroheme. Siroheme + 2 H+ <=> Fe2+ + Sirohydrochlorin (R02864, EC 4.99.1.4). Catalysed by sirohydrochlorin ferrochelatase: BCA_1484, BCA_2227.

Pyrimidine ribonucleotide biosynthesis, UMP => UDP/UTP,CDP/CTP (module M00052, complete in this genome):
(1) UMP <=> UDP. ATP + UMP <=> ADP + UDP (R00158, EC 2.7.4.22). Catalysed by uridylate kinase: pyrH1 (BCA_1805), pyrH2 (BCA_3924).
(2) UDP <=> UTP. ATP + UDP <=> ADP + UTP (R00156, EC 2.7.4.6). Catalysed by nucleoside-diphosphate kinase: BCA_1574.
(3) UTP => CTP. ATP + UTP + Ammonia <=> ADP + Orthophosphate + CTP (R00571, EC 6.3.4.2). Catalysed by CTP synthase: pyrG (BCA_5488). Alternatively: ATP + UTP + L-Glutamine + H2O <=> ADP + Orthophosphate + CTP + L-Glutamate (R00573, EC 6.3.4.2). Catalysed by CTP synthase: pyrG.
(4) CTP <=> CDP. ATP + CDP <=> ADP + CTP (R00570, EC 2.7.4.6). Catalysed by nucleoside-diphosphate kinase: BCA_1574.

Pantothenate biosynthesis, valine/L-aspartate => pantothenate (module M00119, complete in this genome):
(1) L-Valine <=> 3-Methyl-2-oxobutanoic acid. L-Valine + 2-Oxoglutarate <=> 3-Methyl-2-oxobutanoic acid + L-Glutamate (R01214, EC 2.6.1.42). Catalysed by branched-chain amino acid aminotransferase: ilvE1 (BCA_1451), ilvE2 (BCA_1855).
(2) 3-Methyl-2-oxobutanoic acid => 2-Dehydropantoate. 5,10-Methylenetetrahydrofolate + 3-Methyl-2-oxobutanoic acid + H2O <=> Tetrahydrofolate + 2-Dehydropantoate (R01226, EC 2.1.2.11). Catalysed by 3-methyl-2-oxobutanoate hydroxymethyltransferase: panB (BCA_1598).
(3) 2-Dehydropantoate => (R)-Pantoate. (R)-Pantoate + NADP+ <=> 2-Dehydropantoate + NADPH + H+ (R02472, EC 1.1.1.169). Catalysed by 2-dehydropantoate 2-reductase: panE1 (BCA_1950), panE2 (BCA_4024).
(4) New starting compound: L-Aspartate => beta-Alanine. L-Aspartate <=> beta-Alanine + CO2 (R00489, EC 4.1.1.11). Catalysed by aspartate 1-decarboxylase: panD (BCA_1600).
(5) (R)-Pantoate + beta-Alanine => Pantothenate. ATP + (R)-Pantoate + beta-Alanine <=> AMP + Diphosphate + Pantothenate (R02473, EC 6.3.2.1). Catalysed by pantoate--beta-alanine ligase: panC (BCA_1599).

Coenzyme A biosynthesis, pantothenate => CoA (module M00120, complete in this genome):
(1) Pantothenate => D-4'-Phosphopantothenate. ATP + Pantothenate <=> ADP + D-4'-Phosphopantothenate (R03018, EC 2.7.1.33). Catalysed by type III pantothenate kinase: coaX (BCA_0078); type II pantothenate kinase: coaA (BCA_2979).
(2) D-4'-Phosphopantothenate => (R)-4'-Phosphopantothenoyl-L-cysteine. CTP + D-4'-Phosphopantothenate + L-Cysteine <=> CMP + Diphosphate + (R)-4'-Phosphopantothenoyl-L-cysteine (R04231, EC 6.3.2.5). Catalysed by phosphopantothenoylcysteine decarboxylase / phosphopantothenate---cysteine ligase: coaBC (BCA_3969).
(3) (R)-4'-Phosphopantothenoyl-L-cysteine => Pantetheine 4'-phosphate. (R)-4'-Phosphopantothenoyl-L-cysteine <=> Pantetheine 4'-phosphate + CO2 (R03269, EC 4.1.1.36). Catalysed by phosphopantothenoylcysteine decarboxylase / phosphopantothenate---cysteine ligase: coaBC.
(4) Pantetheine 4'-phosphate => Dephospho-CoA. ATP + Pantetheine 4'-phosphate <=> Diphosphate + Dephospho-CoA (R03035, EC 2.7.7.3). Catalysed by pantetheine-phosphate adenylyltransferase: coaD (BCA_4032).
(5) Dephospho-CoA => CoA. ATP + Dephospho-CoA <=> ADP + CoA (R00130, EC 2.7.1.24). Catalysed by dephospho-CoA kinase: coaE (BCA_4694).

Biotin biosynthesis, pimeloyl-ACP/CoA => biotin (module M00123, complete in this genome):
(1) Pimeloyl-[acyl-carrier protein] => 8-Amino-7-oxononanoate. Pimeloyl-[acyl-carrier protein] + L-Alanine <=> 8-Amino-7-oxononanoate + Acyl-carrier protein + CO2 (R10124, EC 2.3.1.47). Catalysed by 8-amino-7-oxononanoate synthase: bioF (BCA_4230).
(2) New starting compound: Pimeloyl-CoA => 8-Amino-7-oxononanoate. Pimeloyl-CoA + L-Alanine <=> 8-Amino-7-oxononanoate + CoA + CO2 (R03210, EC 2.3.1.47). Catalysed by 8-amino-7-oxononanoate synthase: bioF.
(3) 8-Amino-7-oxononanoate => 7,8-Diaminononanoate. S-Adenosyl-L-methionine + 8-Amino-7-oxononanoate <=> S-Adenosyl-4-methylthio-2-oxobutanoate + 7,8-Diaminononanoate (R03231, EC 2.6.1.62). Catalysed by adenosylmethionine---8-amino-7-oxononanoate aminotransferase: bioA (BCA_4232).
(4) 7,8-Diaminononanoate => Dethiobiotin. ATP + 7,8-Diaminononanoate + CO2 <=> ADP + Orthophosphate + Dethiobiotin (R03182, EC 6.3.3.3). Catalysed by dethiobiotin synthetase: bioD (BCA_4231).
(5) Dethiobiotin => Biotin. Dethiobiotin + Sulfur donor + 2 S-Adenosyl-L-methionine + 2 e- + 2 H+ <=> Biotin + 2 L-Methionine + 2 5'-Deoxyadenosine (R01078, EC 2.8.1.6). Catalysed by biotin synthase: bioB (BCA_4227).

Molybdenum cofactor biosynthesis, GTP => molybdenum cofactor (module M00880, complete in this genome):
(1) GTP => (8S)-3',8-Cyclo-7,8-dihydroguanosine 5'-triphosphate. GTP + S-Adenosyl-L-methionine + Reduced acceptor <=> (8S)-3',8-Cyclo-7,8-dihydroguanosine 5'-triphosphate + 5'-Deoxyadenosine + L-Methionine + Acceptor (R09394, EC 4.1.99.22). Catalysed by GTP 3',8-cyclase: narA1 (BCA_2218), narA2 (BCA_3663), BCA_4848.
(2) (8S)-3',8-Cyclo-7,8-dihydroguanosine 5'-triphosphate => Precursor Z. (8S)-3',8-Cyclo-7,8-dihydroguanosine 5'-triphosphate + H2O <=> Precursor Z + Diphosphate (R11372, EC 4.6.1.17). Catalysed by cyclic pyranopterin monophosphate synthase: moaC (BCA_4846).
(3) Precursor Z => Molybdopterin. Precursor Z + 2 Thiocarboxy-[sulfur-carrier protein] <=> Molybdopterin + 2 Sulfur-carrier protein (R09395, EC 2.8.1.12). Catalysed by molybdopterin synthase catalytic subunit: moaE1 (BCA_2221), moaE2 (BCA_3659), moaE3 (BCA_4843).
(4) Molybdopterin => Adenylated molybdopterin. ATP + Molybdopterin <=> Diphosphate + Adenylated molybdopterin (R09726, EC 2.7.7.75). Catalysed by molybdopterin adenylyltransferase: BCA_4887.
(5) Adenylated molybdopterin => Molybdoenzyme molybdenum cofactor. Adenylated molybdopterin + Molybdate <=> Molybdoenzyme molybdenum cofactor + AMP + H2O (R09735, EC 2.10.1.1). Catalysed by molybdopterin molybdotransferase: moeA1 (BCA_2220), moeA2 (BCA_3660), moeA3 (BCA_4845).

Adenine ribonucleotide biosynthesis, IMP => ADP,ATP (module M00049, complete in this genome):
(1) IMP => N6-(1,2-Dicarboxyethyl)-AMP. GTP + IMP + L-Aspartate <=> GDP + Orthophosphate + N6-(1,2-Dicarboxyethyl)-AMP (R01135, EC 6.3.4.4). Catalysed by adenylosuccinate synthase: purA (BCA_5622).
(2) N6-(1,2-Dicarboxyethyl)-AMP => AMP. N6-(1,2-Dicarboxyethyl)-AMP <=> Fumarate + AMP (R01083, EC 4.3.2.2). Catalysed by adenylosuccinate lyase: purB (BCA_0364).
